One subsystem of 1496.6006.PATRIC.KEGGprot.bhi (csbl/cdifficile_diet_interactions), a genome-scale metabolic model of an organism or community that the file does not name: 13 reactions and 7 genes.
The model file names no subsystems; reactions are grouped by the subsystem or pathway that their identifiers have in BiGG, VMH, KEGG or MetaCyc, so a group may be only a fragment of its pathway.
The model names genes by KEGG entries, such as cdf:CD630_09920. These are probably homologs, not this organism's own genes.

1. (2R,3S)-3-isopropylmalate:NAD+ oxidoreductase, EC 1.1.1.85
   3-Isopropylmalate + NAD ⇌ 2-isopropyl-3-oxosuccinate + NADH + H+  (cytosol)
   Genes: cdf:CD630_09920

2. Dihydroxy-Acid Dehydratase, EC 4.2.1.9
   2,3-Dihydroxy-3-methylvalerate → 3MOP + H2O  (cytosol)
   Genes: cdf:CD630_20140

3. 2-Isopropylmalate Synthase, EC 2.3.3.13, 4.1.3.12
   H2O + Acetyl-CoA + 3-Methyl-2-oxobutanoate → 2-Isopropylmalate + CoA + H+  (cytosol)
   Genes: cdf:CD630_09890

4. Isopropylmalate Isomerase, EC 4.2.1.33
   2-Isopropylmalate ⇌ H2O + 2-Isopropylmaleate  (cytosol)
   Genes: cdf:CD630_09910 or cdf:CD630_09900

5. Isopropylmalate Isomerase, EC 4.2.1.33
   3-Isopropylmalate ⇌ 2-Isopropylmaleate + H2O  (cytosol)
   Genes: cdf:CD630_09910 or cdf:CD630_09900

6. (R)-2-Methylmalate Hydro-Lyase, EC 4.2.1.35
   D-Citramalate ⇌ H2O + Citraconate  (cytosol)
   Genes: cdf:CD630_09910 or cdf:CD630_09900

7. 2-methylmaleate hydratase
   Citraconate + H2O ⇌ D-erythro-3-Methylmalate  (cytosol)
   Genes: cdf:CD630_09910 or cdf:CD630_09900

8. (2R,3S)-3-methylmalate:NAD+ oxidoreductase, EC 1.1.1.85
   D-erythro-3-Methylmalate + NAD → NADH + CO2 + 2-Oxobutyrate  (cytosol)
   Genes: cdf:CD630_09920

9. Acetolactate Synthase, EC 2.2.1.6
   Pyruvate + H+ + 2-Oxobutyrate ⇌ CO2 + 2-Aceto-2-hydroxybutanoate  (cytosol)
   Genes: cdf:CD630_15660

10. (S)-2-Aceto-2-hydroxybutanoate:NADP+ oxidoreductase (isomerizing), EC 1.1.1.86, 5.4.99.3
   2-Aceto-2-hydroxybutanoate ⇌ (R)-3-Hydroxy-3-methyl-2-oxopentanoate  (cytosol)
   Genes: cdc:CD196_1436

11. (R)-2,3-Dihydroxy-3-methylpentanoate:NADP+ oxidoreductase, EC 1.1.1.86
   NADP + 2,3-Dihydroxy-3-methylvalerate ⇌ NADPH + H+ + (R)-3-Hydroxy-3-methyl-2-oxopentanoate  (cytosol)
   Genes: cdc:CD196_1436

12. (S)-2-Acetolactate methylmutase, EC 1.1.1.86, 5.4.99.3
   (2S)-2-hydroxy-2-methyl-3-oxobutanoate ⇌ 2-Oxo-3-hydroxyisovalerate  (cytosol)
   Genes: cdc:CD196_1436

13. (R)-2,3-Dihydroxy-3-methylbutanoate:NADP+ oxidoreductase, EC 1.1.1.86
   NADP + 2,3-Dihydroxy-isovalerate ⇌ NADPH + H+ + 2-Oxo-3-hydroxyisovalerate  (cytosol)
   Genes: cdc:CD196_1436

Subsystem: Valine, leucine and isoleucine biosynthesis